One subsystem of 1720294.6 (emmamglass/ProbioticsAndWomensHealth), a genome-scale metabolic model of Eisenbergiella massiliensis: 3 reactions and 4 genes.
The model file names no subsystems; reactions are grouped by the subsystem or pathway that their identifiers have in BiGG, VMH, KEGG or MetaCyc, so a group may be only a fragment of its pathway.
The model names genes by KEGG entries, such as fpa:FPR_06350. These are probably homologs, not this organism's own genes.

- Butirosin B <=> Butirosin A in the cytosol. R08911 (EC 5.1.3.-), encoded by ag:BAE07070.
- NAD + FMNH2 <=> NADH + FMN + H+ in the cytosol. FMNH2:NAD+ oxidoreductase (EC 1.5.1.-, 1.5.1.29, 1.5.1.39), encoded by fpa:FPR_06350.
- NADPH + FMN + H+ <=> NADP + FMNH2 in the cytosol. FMN reductase (EC 1.5.1.-, 1.5.1.29, 1.5.1.38), encoded by fpa:FPR_06350 or csh:Closa_0385 or ash:AL1_21940.

Genes: ag:BAE07070, fpa:FPR_06350, csh:Closa_0385, ash:AL1_21940

Subsystem: Butirosin and neomycin biosynthesis